One subsystem of KBase model GCF_000213805.1, a genome-scale metabolic model of Pseudomonas fulva 12-X: 14 reactions and 9 genes.
The model file names no subsystems; reactions are grouped by the subsystem or pathway that their identifiers have in BiGG, VMH, KEGG or MetaCyc, so a group may be only a fragment of its pathway.

- NADPH + H+ + 1-Hydroxy-2-methyl-2-butenyl 4-diphosphate => H2O + NADP + DMAPP in the cytosol. dimethyallyl diphosphate:NADP+ oxidoreductase (EC 1.17.1.2), encoded by PSEFU_RS03745.
- Isopentenyldiphosphate <=> DMAPP in the cytosol. Isopentenyl-diphosphate delta3-delta2-isomerase (EC 5.3.3.2), encoded by PSEFU_RS11885.
- Isopentenyldiphosphate + DMAPP => PPi + H+ + Geranyldiphosphate in the cytosol. Dimethylallyl-diphosphate:isopentenyl-diphosphate (EC 2.5.1.1), encoded by PSEFU_RS18870 and PSEFU_RS11880.
- Isopentenyldiphosphate + Geranyldiphosphate => PPi + H+ + Farnesyldiphosphate in the cytosol. Geranyl-diphosphate:isopentenyl-diphosphate geranyltrans-transferase (EC 2.5.1.10), encoded by PSEFU_RS18870 and PSEFU_RS11880.
- Isopentenyldiphosphate + Farnesyldiphosphate => PPi + H+ + Geranylgeranyl diphosphate in the cytosol. trans,trans-Farnesyl-diphosphate:isopentenyl-diphosphate farnesyltranstransferase (EC 2.5.1.29), encoded by PSEFU_RS11880.
- 8 Isopentenyldiphosphate + Farnesyldiphosphate <=> 8 PPi + 8 H+ + Bactoprenyl diphosphate in the cytosol. Undecaprenyl diphosphate synthase (EC 2.5.1.31), encoded by PSEFU_RS17155.
- 3 Isopentenyldiphosphate + Farnesyldiphosphate => 3 PPi + 3 H+ + all-trans-Hexaprenyl diphosphate in the cytosol. (2E,6E)-farnesyl-diphosphate:isopentenyl-diphosphate farnesyltranstransferase (adding 3 isopentenyl units) (EC 2.5.1.83), no gene assigned.
- NADP + 2-C-methyl-D-erythritol4-phosphate <=> NADPH + H+ + 1-deoxy-D-xylulose5-phosphate in the cytosol. 1-Deoxy-D-xylulose-5-phosphate isomeroreductase (EC 1.1.1.267), encoded by PSEFU_RS17145.
- NADH + H+ + 1-Hydroxy-2-methyl-2-butenyl 4-diphosphate => H2O + NAD + DMAPP in the cytosol. 1-hydroxy-2-methyl-2-(E)-butenyl 4-diphosphate reductase (dmpp) (EC 1.17.1.2), encoded by PSEFU_RS03745.
- NADH + H+ + 1-Hydroxy-2-methyl-2-butenyl 4-diphosphate => H2O + NAD + Isopentenyldiphosphate in the cytosol. isopentenyl-diphosphate:NAD+ oxidoreductase (EC 1.17.1.2), encoded by PSEFU_RS03745.
- CTP + 2-C-methyl-D-erythritol4-phosphate <=> PPi + 4--cytidine5-diphospho-2-C-methyl-D-erythritol in the cytosol. CTP: 2-C-Methyl-D-erythritol 4-phosphate cytidylyltransferase (EC 2.7.7.60), encoded by PSEFU_RS17065.
- ATP + 4--cytidine5-diphospho-2-C-methyl-D-erythritol <=> ADP + H+ + 2-phospho-4--cytidine5-diphospho-2-C-methyl-D-erythritol in the cytosol. ATP:4-(Cytidine 5'-diphospho)-2-C-methyl-D-erythritol 2-phosphotransferase (EC 2.7.1.148), encoded by PSEFU_RS04665.
- 2-phospho-4--cytidine5-diphospho-2-C-methyl-D-erythritol <=> CMP + 2-C-methyl-D-erythritol2-4-cyclodiphosphate in the cytosol. 2-Phospho-4-(cytidine 5'-diphospho)-2-C-methyl-D-erythritol CMP-lyase (cyclizing) (EC 4.6.1.12), encoded by PSEFU_RS17035.
- NADPH + H+ + 1-Hydroxy-2-methyl-2-butenyl 4-diphosphate => H2O + NADP + Isopentenyldiphosphate in the cytosol. isopentenyl-diphosphate:NAD(P)+ oxidoreductase (EC 1.17.1.2), encoded by PSEFU_RS03745.

Subsystem: Terpenoid backbone biosynthesis